FNEB6-bin-4 (celawson87/reverseEcology): Anthocyanin biosynthesis
Organism: an organism or community that the file does not name
8 reactions and 2 genes.
The model file names no subsystems; reactions are grouped by the subsystem or pathway that their identifiers have in BiGG, VMH, KEGG or MetaCyc, so a group may be only a fragment of its pathway.

- 4-Coumaroyl-CoA + Pelargonin ⇌ CoA + Pelargonidin 3-O-beta-D-glucoside 5-O-(6-coumaroyl-beta-D-glucoside) in the cytosol. hydroxycinnamoyl CoA anthocyanidin 3 5 diglucoside 5 O glucoside 6 O hydroxycinnamoyltransferase (EC 2.3.1.153), encoded by FNEB6-bin-4_CDS_3661.
- Caffeoyl-CoA + Cyanin ⇌ CoA + Cyanidin 3-glucoside 5-caffeoylglucoside in the cytosol. hydroxycinnamoyl CoA anthocyanidin 3 5 diglucoside 5 O glucoside 6 O hydroxycinnamoyltransferase (EC 2.3.1.153), encoded by FNEB6-bin-4_CDS_3661.
- Caffeoyl-CoA + Delphin ⇌ CoA + Delphinidin 3-glucoside 5-caffoyl-glucoside in the cytosol. hydroxycinnamoyl CoA anthocyanidin 3 5 diglucoside 5 O glucoside 6 O hydroxycinnamoyltransferase (EC 2.3.1.153), encoded by FNEB6-bin-4_CDS_3661.
- UDP-glucose + Cyanidin 3-O-rutinoside ⇌ UDP + Cyanidin 3-O-rutinoside 5-O-beta-D-glucoside in the cytosol. UDP-glucose:cyanidin 3-O-rutinoside 5-O-beta-D-glucosyltransferase (EC 2.4.1.116), encoded by FNEB6-bin-4_CDS_2834.
- 4-Coumaroyl-CoA + Delphin ⇌ CoA + Delphinidin 3-O-beta-D-glucoside 5-O-(6-coumaroyl-beta-D-glucoside) in the cytosol. hydroxycinnamoyl CoA anthocyanidin 3 5 diglucoside 5 O glucoside 6 O hydroxycinnamoyltransferase (EC 2.3.1.153), encoded by FNEB6-bin-4_CDS_3661.
- UDP-glucose + Pelargonidin 3-O-rutinoside ⇌ UDP + Pelargonidin 3-rutinoside-5-glucopyranoside in the cytosol. UDP glucose pelargonidin 3 O rutinoside 5 O beta D glucosyltransferase (EC 2.4.1.116), encoded by FNEB6-bin-4_CDS_2834.
- Caffeoyl-CoA + Pelargonin ⇌ CoA + Pelargonidin 3-glucoside 5-caffeoylglucoside in the cytosol. hydroxycinnamoyl CoA anthocyanidin 3 5 diglucoside 5 O glucoside 6 O hydroxycinnamoyltransferase (EC 2.3.1.153), encoded by FNEB6-bin-4_CDS_3661.
- 4-Coumaroyl-CoA + Cyanin ⇌ CoA + Cyanidin 3-O-beta-D-glucoside 5-O-(6-coumaroyl-beta-D-glucoside) in the cytosol. hydroxycinnamoyl CoA anthocyanidin 3 5 diglucoside 5 O glucoside 6 O hydroxycinnamoyltransferase (EC 2.3.1.153), encoded by FNEB6-bin-4_CDS_3661.